One subsystem of Path2Models BMID000000140406, a genome-scale metabolic model of Micavibrio aeruginosavorus (strain ARL-13): 9 reactions and 10 genes.
The model assigns no subsystems; reactions are grouped by the KEGG pathway of their KEGG reaction, so a group may be only a fragment of its pathway. Arrows are two-way because the pipeline did not curate directions.

reaction | equation | compartment | EC | gene rule | PMID
Succinate-semialdehyde:NAD+ oxidoreductase | 2 H(+) + NADH(2-) + succinate(2-) <=> 4-oxobutanoate + H2O + NAD(+) | intracellular | 1.2.1.16, 1.2.1.24 | MICA_105 | -
Succinate-semialdehyde:NADP+ oxidoreductase | 2 H(+) + succinate(2-) + NADPH <=> 4-oxobutanoate + H2O + NADP(+) | intracellular | 1.2.1.16, 1.2.1.79 | MICA_105 or MetaCyc_GJBW_105_MONOMER | -
Homogentisate:oxygen 1,2-oxidoreductase (decyclizing) | H(+) + 4-maleylacetoacetate <=> homogentisate + dioxygen | intracellular | 1.13.11.5 | MICA_1404 or MetaCyc_GJBW_1403_MONOMER | -
4-Hydroxyphenylpyruvate:oxygen oxidoreductase (hydroxylating,decarboxylating) | CO(2) + homogentisate <=> 3-(4-hydroxyphenyl)pyruvate + dioxygen | intracellular | 1.13.11.27 | MICA_268 or MetaCyc_GJBW_268_MONOMER | -
L-tyrosine:2-oxoglutarate aminotransferase | 2-oxoglutarate + L-tyrosine zwitterion <=> 3-(4-hydroxyphenyl)pyruvate + L-glutamate | intracellular | 2.6.1.1, 2.6.1.5, 2.6.1.57, 2.6.1.9 | MICA_1604 | -
L-Tyrosine:oxygen oxidoreductase (deaminating) | H(+) + H2O + dioxygen + L-tyrosine zwitterion <=> H(+) + NH4(+) + 3-(4-hydroxyphenyl)pyruvate + hydrogen peroxide | intracellular | 1.4.3.2 | MICA_1604 | -
L-tyrosine:pyruvate aminotransferase | pyruvate + L-tyrosine zwitterion <=> 3-(4-hydroxyphenyl)pyruvate + L-alanine zwitterion | intracellular | 2.6.1.58 | MICA_1604 | -
4-Maleylacetoacetate cis-trans-isomerase | 4-maleylacetoacetate <=> 4-fumarylacetoacetate(2-) | intracellular | 5.2.1.2 | MetaCyc_GJBW_270_MONOMER | -
4-fumarylacetoacetate fumarylhydrolase | H2O + 4-fumarylacetoacetate(2-) <=> H(+) + acetoacetate + fumarate(2-) | intracellular | 3.7.1.2 | MICA_269 or MetaCyc_GJBW_269_MONOMER | -

Genes: MICA_268, MetaCyc_GJBW_268_MONOMER, MICA_105, MetaCyc_GJBW_105_MONOMER, MICA_1404, MetaCyc_GJBW_1403_MONOMER, MICA_1604, MICA_269, MetaCyc_GJBW_269_MONOMER, MetaCyc_GJBW_270_MONOMER

Subsystem: Tyrosine metabolism